Histidine metabolism in an organism or community that the file does not name
Subsystem of iFap484.V01.00 (beatrizgj/MDPbiomeGEM), a genome-scale metabolic model of an organism or community that the file does not name. It holds 10 reactions and 10 genes.
The model file names no subsystems; reactions are grouped by the subsystem or pathway that their identifiers have in BiGG, VMH, KEGG or MetaCyc, so a group may be only a fragment of its pathway.

1. phosphoribosylpyrophosphate synthetase, EC 2.7.6.1
   alpha-D-Ribose 5-phosphate_C5H11O8P + ATP_C10H16N5O13P3 ⇌ AMP_C10H14N5O7P + 5-Phospho-alpha-D-ribose 1-diphosphate_C5H13O14P3 + H+  (cytosol)
   Genes: FAEPRAA2165_03470

2. ATP phosphoribosyltransferase, EC 2.4.2.17
   5-Phospho-alpha-D-ribose 1-diphosphate_C5H13O14P3 + ATP_C10H16N5O13P3 → Diphosphate_H4O7P2 + 1-(5-Phosphoribosyl)-ATP_C15H25N5O20P4  (cytosol)
   Genes: FAEPRAA2165_00489

3. phosphoribosyl-ATP pyrophosphatase, EC 3.6.1.31
   1-(5-Phosphoribosyl)-ATP_C15H25N5O20P4 + H2O_H2O → Diphosphate_H4O7P2 + 1-(5-Phosphoribosyl)-AMP_C15H23N5O14P2 + H+  (cytosol)
   Genes: FAEPRAA2165_00481

4. phosphoribosyl-AMP cyclohydrolase, EC 3.5.4.19
   1-(5-Phosphoribosyl)-AMP_C15H23N5O14P2 + H2O_H2O → 1-(5-Phosphoribosyl)-5-[(5-phosphoribosylamino)methylideneamino]imidazole-4-carboxamide_C15H25N5O15P2  (cytosol)
   Genes: FAEPRAA2165_00481

5. 1-(5-phosphoribosyl)-5-[(5-phosphoribosylamino)methylideneamino)imidazole-4-carboxamide isomerase, EC 5.3.1.16
   1-(5-Phosphoribosyl)-5-[(5-phosphoribosylamino)methylideneamino]imidazole-4-carboxamide_C15H25N5O15P2 ⇌ 5-[(5-phospho-1-deoxyribulos-1-ylamino)methylideneamino]-1-(5-phosphoribosyl)imidazole-4-carboxamide_C15H25N5O15P2  (cytosol)
   Genes: FAEPRAA2165_00483

6. Imidazole-glycerol-3-phosphate synthase, EC 2.4.2.-, 4.1.3.-, 4.3.2.
   L-Glutamine_C5H10N2O3 + 5-[(5-phospho-1-deoxyribulos-1-ylamino)methylideneamino]-1-(5-phosphoribosyl)imidazole-4-carboxamide_C15H25N5O15P2 → L-Glutamate_C5H9NO4 + 5-Amino-1-(5-Phospho-D-ribosyl)imidazole-4-carboxamide_C9H15N4O8P + D-erythro-1-(Imidazol-4-yl)glycerol 3-phosphate_C6H11N2O6P + H+  (cytosol)
   Genes: FAEPRAA2165_00482 and FAEPRAA2165_00484

7. histidinol-phosphate transaminase, EC 2.6.1.9
   L-Glutamate_C5H9NO4 + 3-(Imidazol-4-yl)-2-oxopropyl phosphate_C6H9N2O5P → 2-Oxoglutarate_C5H6O5 + L-Histidinol phosphate_C6H12N3O4P  (cytosol)
   Genes: FAEPRAA2165_00486

8. histidinol-phosphatase, EC 3.1.3.15
   L-Histidinol phosphate_C6H12N3O4P + H2O_H2O → L-Histidinol_C6H11N3O + Phosphate_H3O4P  (cytosol)
   Genes: FAEPRAA2165_00480

9. histidinol dehydrogenase, EC 1.1.1.23
   2 NAD+_C21H27N7O14P2 + L-Histidinol_C6H11N3O + H2O_H2O → 2 NADH_C21H29N7O14P2 + L-Histidine_C6H9N3O2 + 3 H+  (cytosol)
   Genes: FAEPRAA2165_00487

10. imidazoleglycerol-phosphate dehydratase, EC 4.2.1.19
   D-erythro-1-(Imidazol-4-yl)glycerol 3-phosphate_C6H11N2O6P → 3-(Imidazol-4-yl)-2-oxopropyl phosphate_C6H9N2O5P + H2O_H2O  (cytosol)
   Genes: FAEPRAA2165_00485